Riboflavin metabolism in Prochlorococcus marinus subsp. pastoris str. CCMP1986
Subsystem of Model Exported from COBRA Toolbox (Robaina/cgem_galapagos), a genome-scale metabolic model of Prochlorococcus marinus subsp. pastoris str. CCMP1986. It holds 11 reactions and 6 genes.

1. GTP 7,8-8,9-dihydrolase (R00425)
   3 H2O + GTP → Diphosphate + Formate + 2_5-Diamino-6-(5-phospho-D-ribosylamino)pyrimidin-4(3H)-one  (cytoplasm)
   Genes: COBRAProtein324

2. 2,5-Diamino-6-hydroxy-4-(5-phosphoribosylamino)-pyrimidine 2-aminohydrolase (R03459)
   H2O + 2_5-Diamino-6-(5-phospho-D-ribosylamino)pyrimidin-4(3H)-one → Ammonia + 5-Amino-6-(5-phosphoribosylamino)uracil  (cytoplasm)
   Genes: COBRAProtein425

3. 5-amino-6-(5-phosphoribitylamino)uracil:NADP+ 1-oxidoreductase (R03458)
   NADPH + H+ + 5-Amino-6-(5-phosphoribosylamino)uracil → NADP+ + 5-Amino-6-(5-phospho-D-ribitylamino)uracil  (cytoplasm)
   Genes: COBRAProtein32 and COBRAProtein425

4. pyrimidine phosphatase (R07280)
   H2O + 5-Amino-6-(5-phospho-D-ribitylamino)uracil ⇌ Orthophosphate + 5-Amino-6-(1-D-ribitylamino)uracil  (cytoplasm)

5. 5-amino-6-(D-ribitylamino)uracil butanedionetransferase (R04457)
   5-Amino-6-(1-D-ribitylamino)uracil + L-3_4-Dihydroxybutan-2-one 4-phosphate → 2 H2O + Orthophosphate + 6_7-Dimethyl-8-(D-ribityl)lumazine  (cytoplasm)
   Genes: COBRAProtein534

6. 6,7-Dimethyl-8-(1-D-ribityl)lumazine:6,7-dimethyl-8-(1-D-ribityl)lumazine 2,3-butanediyltransferase (R00066)
   2 6_7-Dimethyl-8-(D-ribityl)lumazine → Riboflavin + 5-Amino-6-(1-D-ribitylamino)uracil  (cytoplasm)
   Genes: COBRAProtein169

7. ATP:riboflavin 5-phosphotransferase (R00549)
   ATP + Riboflavin → ADP + FMN  (cytoplasm)
   Genes: COBRAProtein430

8. ATP:FMN adenylyltransferase (R00161)
   ATP + FMN → Diphosphate + FAD  (cytoplasm)
   Genes: COBRAProtein430 and COBRAProtein430

9. FMNH2:NADP+ oxidoreductase (R05706)
   NADP+ + Reduced FMN ⇌ NADPH + FMN + H+  (cytoplasm)

10. D-ribulose 5-phosphate formate-lyase (R07281)
   D-Ribulose 5-phosphate → Formate + L-3_4-Dihydroxybutan-2-one 4-phosphate  (cytoplasm)
   Genes: COBRAProtein324

11. 5,6-dimethylbenzimidazole synthase (R09083)
   NADH + Oxygen + H+ + Reduced FMN → NAD+ + D-Erythrose 4-phosphate + Dimethylbenzimidazole  (cytoplasm)